Phenylalanine, tyrosine and tryptophan biosynthesis - Citrobacter sp. FDAARGOS_156
KEGG pathway cif00400
Organism: Citrobacter sp. FDAARGOS_156 (Prokaryotes > Bacteria > Enterobacteria > Citrobacter)
The steps and any description are KEGG's general ones. This genome's genes are matched to them by orthology.
Class: Metabolism > Amino acid metabolism

[Shikimate pathway, phosphoenolpyruvate + erythrose-4P => chorismate (module M00022, complete in this genome)]
Step 1: Phosphoenolpyruvate + D-Erythrose 4-phosphate => 2-Dehydro-3-deoxy-D-arabino-heptonate 7-phosphate. Phosphoenolpyruvate + D-Erythrose 4-phosphate + H2O <=> 2-Dehydro-3-deoxy-D-arabino-heptonate 7-phosphate + Orthophosphate (R01826, EC 2.5.1.54). Catalysed by 3-deoxy-7-phosphoheptulonate synthase: AL515_08375, AL515_10940, AL515_17485.
Step 2: 2-Dehydro-3-deoxy-D-arabino-heptonate 7-phosphate => 3-Dehydroquinate. 2-Dehydro-3-deoxy-D-arabino-heptonate 7-phosphate <=> 3-Dehydroquinate + Orthophosphate (R03083, EC 4.2.3.4). Catalysed by 3-dehydroquinate synthase: AL515_21625.
Step 3: 3-Dehydroquinate <=> 3-Dehydroshikimate. 3-Dehydroquinate <=> 3-Dehydroshikimate + H2O (R03084, EC 4.2.1.10). Catalysed by 3-dehydroquinate dehydratase I: AL515_10995.
Step 4: 3-Dehydroshikimate <=> Shikimate. Shikimate + NADP+ <=> 3-Dehydroshikimate + NADPH + H+ (R02413, EC 1.1.1.25, 1.1.1.282). Catalysed by shikimate dehydrogenase: AL515_02775, AL515_21230; quinate/shikimate dehydrogenase: AL515_11000.
Step 5: Shikimate => Shikimate 3-phosphate. ATP + Shikimate <=> ADP + Shikimate 3-phosphate (R02412, EC 2.7.1.71). Catalysed by shikimate kinase: AL515_06615, AL515_21630.
Step 6: Shikimate 3-phosphate <=> 5-O-(1-Carboxyvinyl)-3-phosphoshikimate. Phosphoenolpyruvate + Shikimate 3-phosphate <=> Orthophosphate + 5-O-(1-Carboxyvinyl)-3-phosphoshikimate (R03460, EC 2.5.1.19). Catalysed by 3-phosphoshikimate 1-carboxyvinyltransferase: aroA (AL515_09040).
Step 7: 5-O-(1-Carboxyvinyl)-3-phosphoshikimate => Chorismate. 5-O-(1-Carboxyvinyl)-3-phosphoshikimate <=> Chorismate + Orthophosphate (R01714, EC 4.2.3.5). Catalysed by chorismate synthase: AL515_16110.

[Tryptophan biosynthesis, chorismate => tryptophan (module M00023, complete in this genome)]
Step 1: Chorismate => Anthranilate. Chorismate + Ammonia <=> Anthranilate + Pyruvate + H2O (R00985, EC 4.1.3.27). Catalysed by anthranilate synthase component I: AL515_13175; anthranilate synthase/phosphoribosyltransferase: AL515_13180. Alternatively: Chorismate + L-Glutamine <=> Anthranilate + Pyruvate + L-Glutamate (R00986, EC 4.1.3.27). Catalysed by anthranilate synthase component I: AL515_13175; anthranilate synthase/phosphoribosyltransferase: AL515_13180.
Step 2: Anthranilate <=> N-(5-Phospho-D-ribosyl)anthranilate. N-(5-Phospho-D-ribosyl)anthranilate + Diphosphate <=> Anthranilate + 5-Phospho-alpha-D-ribose 1-diphosphate (R01073, EC 2.4.2.18). Catalysed by anthranilate synthase/phosphoribosyltransferase: AL515_13180.
Step 3: N-(5-Phospho-D-ribosyl)anthranilate <=> 1-(2-Carboxyphenylamino)-1-deoxy-D-ribulose 5-phosphate (R03509, EC 5.3.1.24). Catalysed by indole-3-glycerol phosphate synthase / phosphoribosylanthranilate isomerase: AL515_13185.
Step 4: 1-(2-Carboxyphenylamino)-1-deoxy-D-ribulose 5-phosphate <=> Indoleglycerol phosphate. 1-(2-Carboxyphenylamino)-1-deoxy-D-ribulose 5-phosphate <=> Indoleglycerol phosphate + CO2 + H2O (R03508, EC 4.1.1.48). Catalysed by indole-3-glycerol phosphate synthase / phosphoribosylanthranilate isomerase: AL515_13185.
Step 5: Indoleglycerol phosphate <=> L-Tryptophan. L-Serine + Indoleglycerol phosphate <=> L-Tryptophan + D-Glyceraldehyde 3-phosphate + H2O (R02722, EC 4.2.1.20). Catalysed by tryptophan synthase alpha chain: AL515_13195; tryptophan synthase beta chain: trpB (AL515_13190).

[Phenylalanine biosynthesis, chorismate => phenylpyruvate => phenylalanine (module M00024, complete in this genome)]
Step 1: Chorismate <=> Prephenate (R01715, EC 5.4.99.5). Catalysed by chorismate mutase / prephenate dehydratase: AL515_17475; chorismate mutase / prephenate dehydrogenase: tyrA (AL515_17480).
Step 2: Prephenate => Phenylpyruvate. Prephenate <=> Phenylpyruvate + H2O + CO2 (R01373, EC 4.2.1.51). Catalysed by chorismate mutase / prephenate dehydratase: AL515_17475.
Step 3: Phenylpyruvate <=> L-Phenylalanine. L-Phenylalanine + 2-Oxoglutarate <=> Phenylpyruvate + L-Glutamate (R00694, EC 2.6.1.1, 2.6.1.57, 2.6.1.9). Catalysed by aspartate aminotransferase: AL515_09140; histidinol-phosphate aminotransferase: AL515_09880; aromatic-amino-acid transaminase: AL515_02995.

[Tyrosine biosynthesis, chorismate => HPP => tyrosine (module M00025, complete in this genome)]
Step 1: Chorismate <=> Prephenate. Reaction R01715 (AL515_17475, tyrA), as in step 1 of module M00024.
Step 2: Prephenate <=> 3-(4-Hydroxyphenyl)pyruvate. Prephenate + NAD+ <=> 3-(4-Hydroxyphenyl)pyruvate + CO2 + NADH + H+ (R01728, EC 1.3.1.12). Catalysed by chorismate mutase / prephenate dehydrogenase: tyrA.
Step 3: 3-(4-Hydroxyphenyl)pyruvate <=> L-Tyrosine. L-Tyrosine + 2-Oxoglutarate <=> 3-(4-Hydroxyphenyl)pyruvate + L-Glutamate (R00734, EC 2.6.1.1, 2.6.1.57, 2.6.1.9). Catalysed by aspartate aminotransferase: AL515_09140; histidinol-phosphate aminotransferase: AL515_09880; aromatic-amino-acid transaminase: AL515_02995.

[Further reactions]
Prephenate => L-Arogenate. Oxaloacetate + L-Arogenate <=> L-Aspartate + Prephenate (R01731, EC 2.6.1.57). Catalysed by aromatic-amino-acid transaminase: AL515_02995.
L-Arogenate => L-Phenylalanine. L-Arogenate <=> L-Phenylalanine + H2O + CO2 (R00691, EC 4.2.1.51). Catalysed by chorismate mutase / prephenate dehydratase: AL515_17475.
Shikimate <=> 3-Dehydroshikimate. Shikimate + NAD+ <=> 3-Dehydroshikimate + NADH + H+ (R06847, EC 1.1.1.282). Catalysed by quinate/shikimate dehydrogenase: AL515_11000.
Indoleglycerol phosphate <=> Indole. Indoleglycerol phosphate <=> Indole + D-Glyceraldehyde 3-phosphate (R02340, EC 4.2.1.20). Catalysed by tryptophan synthase alpha chain: AL515_13195; tryptophan synthase beta chain: trpB.
Indole => L-Tryptophan. L-Serine + Indole <=> L-Tryptophan + H2O (R00674, EC 4.2.1.20). Catalysed by tryptophan synthase alpha chain: AL515_13195; tryptophan synthase beta chain: trpB.
Quinate <=> 3-Dehydroquinate. Quinate + NAD+ <=> 3-Dehydroquinate + NADH + H+ (R01872, EC 1.1.1.282). Catalysed by quinate/shikimate dehydrogenase: AL515_11000.
Quinate <=> 3-Dehydroquinate. Quinate + NADP+ <=> 3-Dehydroquinate + NADPH + H+ (R06846, EC 1.1.1.282). Catalysed by quinate/shikimate dehydrogenase: AL515_11000.

[Compounds on the reference map, across all species]
Phosphoenolpyruvate; L-Tryptophan; L-Phenylalanine; L-Tyrosine; Anthranilate; 5-Phospho-alpha-D-ribose 1-diphosphate; Phenylpyruvate; 3,4-Dihydroxybenzoate; Chorismate; Prephenate; D-Erythrose 4-phosphate; Quinate; D-Fructose 1,6-bisphosphate; L-Aspartate 4-semialdehyde; Indole; Shikimate; 3-Hydroxybenzoate; L-Arogenate; 3-Dehydroquinate; D-Fructose 1-phosphate; 3-(4-Hydroxyphenyl)pyruvate; 5-O-(1-Carboxyvinyl)-3-phosphoshikimate; 1-(2-Carboxyphenylamino)-1-deoxy-D-ribulose 5-phosphate; 3-Dehydroshikimate; Shikimate 3-phosphate; Indoleglycerol phosphate; N-(5-Phospho-D-ribosyl)anthranilate; 2-Dehydro-3-deoxy-D-arabino-heptonate 7-phosphate; 6-Deoxy-5-ketofructose 1-phosphate; 2-Amino-3,7-dideoxy-D-threo-hept-6-ulosonic acid; L-Homophenylalanine; 2-Oxo-4-phenylbutyric acid; 2-Benzylmalic acid; 3-Benzylmalic acid; (4R,5R)-4,5-Dihydroxycyclohexa-1(6),2-diene-1-carboxylate

[Modules complete in this genome]
Shikimate pathway, phosphoenolpyruvate + erythrose-4P => chorismate (M00022)
Tryptophan biosynthesis, chorismate => tryptophan (M00023)
Phenylalanine biosynthesis, chorismate => phenylpyruvate => phenylalanine (M00024)
Tyrosine biosynthesis, chorismate => HPP => tyrosine (M00025)

[Related pathways]
Glycolysis / Gluconeogenesis; Pentose phosphate pathway; Ubiquinone and other terpenoid-quinone biosynthesis; Tyrosine metabolism; Phenylalanine metabolism; Benzoate degradation; Tryptophan metabolism; Carbon fixation by Calvin cycle; Folate biosynthesis; Biosynthesis of siderophore group nonribosomal peptides
